# Galactose metabolism - Halorhabdus sp. CBA1104
KEGG pathway hala00052
Organism: Halorhabdus sp. CBA1104 (Prokaryotes > Archaea > Methanobacteriota > Halorhabdus)
Projected from a reference pathway through KEGG orthologs, so not all of it need apply to this organism.
Class: Metabolism > Carbohydrate metabolism

UDP-Gal biosynthesis, Gal => UDP-Gal (module M00554, complete in this genome)
(1) alpha-D-Galactose => alpha-D-Galactose 1-phosphate. ATP + alpha-D-Galactose <=> ADP + alpha-D-Galactose 1-phosphate (R01092, EC 2.7.1.6). Catalysed by galactokinase: Hrd1104_08020.
(2) alpha-D-Galactose 1-phosphate <=> UDP-alpha-D-galactose. UDP-glucose + alpha-D-Galactose 1-phosphate <=> D-Glucose 1-phosphate + UDP-alpha-D-galactose (R00955, EC 2.7.7.12). Catalysed by UDPglucose--hexose-1-phosphate uridylyltransferase: galT (Hrd1104_08010).

Further reactions
* UDP-alpha-D-galactose <=> UDP-glucose. UDP-glucose <=> UDP-alpha-D-galactose (R00291, EC 5.1.3.2). Catalysed by UDP-glucose 4-epimerase: Hrd1104_08015.
* alpha-D-Glucose <=> alpha-D-Glucose 6-phosphate. ATP + alpha-D-Glucose <=> ADP + alpha-D-Glucose 6-phosphate (R01786, EC 2.7.1.2). Catalysed by glucokinase: Hrd1104_07395.
* Sucrose => D-Glucose + D-Fructose. Sucrose + H2O <=> D-Fructose + D-Glucose (R00801, EC 3.2.1.10, 3.2.1.26). Catalysed by oligo-1,6-glucosidase: Hrd1104_12335, Hrd1104_12340; beta-fructofuranosidase: Hrd1104_10140.
* Raffinose => Melibiose. Raffinose + H2O <=> Melibiose + D-Fructose (R02410, EC 3.2.1.26). Catalysed by beta-fructofuranosidase: Hrd1104_10140.
* Stachyose => D-Gal alpha 1->6D-Gal alpha 1->6D-Glucose. Stachyose + H2O <=> D-Gal alpha 1->6D-Gal alpha 1->6D-Glucose + D-Fructose (R03635, EC 3.2.1.26). Catalysed by beta-fructofuranosidase: Hrd1104_10140.

Other genes on the map
* Hrd1104_03770: sugar kinase [K28886; EC 2.7.1.178, 2.7.1.58]

Modules complete in this genome
* UDP-Gal biosynthesis, Gal => UDP-Gal (M00554)
